# Cardiolipin Biosynthesis CL(a-13:0/i-18:0/i-12:0/i-21:0)[rac] (SMP0574506)

Organism: Bos taurus
Category: Metabolite Pathway / Metabolic
Propagated by homology from SMP0460546

## Description
Cardiolipin (CL) is an important component of the inner mitochondrial membrane where it constitutes about 20% of the total lipid composition. It is essential for the optimal function of numerous enzymes that are involved in mitochondrial energy metabolism (Wikipedia). Cardiolipin biosynthesis occurs mainly in the mitochondria, but there also exists an alternative synthesis route for CDP-diacylglycerol that takes place in the endoplasmic reticulum. This second route may supplement this pathway. All membrane-localized enzymes are coloured dark green in the image. First, dihydroxyacetone phosphate (or glycerone phosphate) from glycolysis is used by the cytosolic enzyme glycerol-3-phosphate dehydrogenase [NAD(+)] to synthesize sn-glycerol 3-phosphate. Second, the mitochondrial outer membrane enzyme glycerol-3-phosphate acyltransferase esterifies an acyl-group to the sn-1 position of sn-glycerol 3-phosphate to form 1-acyl-sn-glycerol 3-phosphate (lysophosphatidic acid or LPA). Third, the enzyme 1-acyl-sn-glycerol-3-phosphate acyltransferase converts LPA into phosphatidic acid (PA or 1,2-diacyl-sn-glycerol 3-phosphate) by esterifying an acyl-group to the sn-2 position of the glycerol backbone. PA is then transferred to the inner mitochondrial membrane to continue cardiolipin synthesis. Fourth, magnesium-dependent phosphatidate cytidylyltransferase catalyzes the conversion of PA into CDP-diacylglycerol. Fifth, CDP-diacylglycerol--glycerol-3-phosphate 3-phosphatidyltransferase synthesizes phosphatidylglycerophosphate (PGP). Sixth, phosphatidylglycerophosphatase and protein-tyrosine phosphatase dephosphorylates PGP to form phosphatidylglycerol (PG). Last, cardiolipin synthase catalyzes the synthesis of cardiolipin by transferring a phosphatidyl group from a second CDP-diacylglycerol to PG. It requires a divalent metal cation cofactor.

## References
PMID 16305752, PMID 16276094, PMID 19393038